Path2Models BMID000000142087: Starch and sucrose metabolism
Organism: Bacillus thuringiensis serovar kurstaki str. HD73
20 reactions and 20 genes.
The model assigns no subsystems; reactions are grouped by the KEGG pathway of their KEGG reaction, so a group may be only a fragment of its pathway. Arrows are two-way because the pipeline did not curate directions.

1. alpha-D-Glucose 6-phosphate ketol-isomerase (MNXR35757_i), EC 5.3.1.9
   beta-D-fructofuranose 6-phosphate(2-) <=> alpha-D-glucose 6-phosphate(2-)  (intracellular)
   Genes: HD73_5194

2. alpha-D-Glucose 1-phosphate 1,6-phosphomutase (MNXR34277_i), EC 5.4.2.10, 5.4.2.2, 5.4.2.5, 5.4.2.6, 5.4.2.8
   alpha-D-glucose 6-phosphate(2-) <=> alpha-D-glucose 1-phosphate(2-)  (intracellular)
   Genes: HD73_5217

3. UTP:alpha-D-glucose-1-phosphate uridylyltransferase (MNXR37123_i), EC 2.7.7.9
   H(+) + diphosphate(3-) + UDP-D-glucose(2-) <=> H(+) + UTP (3-) + alpha-D-glucose 1-phosphate(2-)  (intracellular)
   Genes: HD73_5216 or HD73_5678

4. CTP:alpha-D-glucose-1-phosphate cytidylyltransferase (MNXR33817_i), EC 2.7.7.33
   H(+) + diphosphate(3-) + CDP-D-glucose(2-) <=> H(+) + CTP(3-) + alpha-D-glucose 1-phosphate(2-)  (intracellular)
   Genes: HD73_3622 or HD73_3774

5. ATP:alpha-D-glucose-1-phosphate adenylyltransferase (MNXR33815_i), EC 2.7.7.27
   H(+) + ATP + alpha-D-glucose 1-phosphate(2-) <=> diphosphate(3-) + ADP-D-glucose  (intracellular)
   Genes: HD73_5184 or HD73_5185

6. ADP-glucose:1,4-alpha-D-glucan 4-alpha-D-glucosyltransferase (MNXR59368_i), EC 2.4.1.21
   linear maltodextrin + ADP <=> ADP-D-glucose + linear maltodextrin  (intracellular)
   Genes: HD73_5183

7. 1,4-alpha-D-Glucan:1,4-alpha-D-glucan 6-alpha-D-(1,4-alpha-D-glucano)-transferase (MNXR59322_i), EC 2.4.1.18
   linear maltodextrin <=> starch  (intracellular)
   Genes: HD73_5186

8. 1,4-alpha-D-Glucan glucanohydrolase (MNXR14946_i), EC 3.2.1.1
   starch <=> starch + H2O  (intracellular)
   Genes: HD73_3728

9. 1,4-alpha-D-Glucan:orthophosphate alpha-D-glucosyltransferase (MNXR59323_i), EC 2.4.1.1
   linear maltodextrin + alpha-D-glucose 1-phosphate(2-) <=> starch + phosphate  (intracellular)
   Genes: HD73_5182

10. 1,4-alpha-D-Glucan glucohydrolase (MNXR14893_i), EC 3.2.1.10, 3.2.1.3
   starch + H2O <=> starch + alpha-D-glucose  (intracellular)
   Genes: HD73_4300

11. ATP:alpha-D-glucose 6-phosphotransferase (MNXR14890_i), EC 2.7.1.1, 2.7.1.2
   H(+) + alpha-D-glucose 6-phosphate(2-) + ADP <=> ATP + alpha-D-glucose  (intracellular)
   Genes: HD73_4567

12. sucrose alpha-glucohydrolase (MNXR11052_i), EC 3.2.1.20, 3.2.1.21, 3.2.1.22, 3.2.1.26, 3.2.1.48
   sucrose + H2O <=> beta-D-fructofuranose + alpha-D-glucose  (intracellular)
   Genes: HD73_0500

13. maltose glucohydrolase (MNXR14508_i), EC 3.2.1.20
   maltose + H2O <=> 2 alpha-D-glucose  (intracellular)
   Genes: HD73_0500

14. Isomaltose 6-alpha-D-glucanohydrolase (MNXR58100_i), EC 3.2.1.10, 3.2.1.21
   H2O + isomaltose <=> D-glucopyranose + alpha-D-glucose  (intracellular)
   Genes: HD73_4300

15. alpha-D-Glucose 6-phosphate phosphohydrolase (MNXR14892_i), EC 3.1.3.9
   H2O + alpha-D-glucose 6-phosphate(2-) <=> phosphate + alpha-D-glucose  (intracellular)
   Genes: HD73_4567

16. alpha,alpha-Trehalose-6-phosphate phosphoglucohydrolase (MNXR55962_i), EC 3.2.1.122, 3.2.1.93
   H2O + alpha,alpha-trehalose 6-phosphate(2-) <=> D-glucopyranose + beta-D-glucose 6-phosphate(2-)  (intracellular)
   Genes: HD73_0708

17. 1,4-alpha-D-Glucan:1,4-alpha-D-glucan 4-alpha-D-glycosyltransferase (MNXR59801_i), EC 2.4.1.25
   maltose <=> D-glucopyranose + linear maltodextrin  (intracellular)
   Genes: HD73_0500

18. UDP-glucose:NAD+ 6-oxidoreductase (MNXR24865_i), EC 1.1.1.22
   H2O + UDP-D-glucose(2-) + 2 NAD(+) <=> 3 H(+) + 2 NADH(2-) + UDP-alpha-D-glucuronate(3-)  (intracellular)
   Genes: HD73_5604 or HD73_5670

19. R02780 (MNXR15148_i), EC 2.7.1.69
   2 H(+) + alpha,alpha-trehalose 6-phosphate(2-) + Protein histidine <=> alpha,alpha-trehalose + Protein N(pi)-phospho-L-histidine  (intracellular)
   Genes: HD73_0707 or HD73_5727

20. Protein-N(pai)-phosphohistidine:sugar N(pai)-phosphotransferase (MNXR15560_i), EC 2.7.1.69
   2 H(+) + maltose 6'-phosphate(2-) + Protein histidine <=> maltose + Protein N(pi)-phospho-L-histidine  (intracellular)
   Genes: HD73_5727